Core_model_1_0_0_alpha (Subasree514/Flux_Simulations): glucose and glucose-1-phosphate degradation
Organism: an organism or community that the file does not name
4 reactions.

1. GLUCOKIN-RXN:Glucokinase (GLUCOKIN_RXN_c), EC 2.7.1.2
   ATP + beta-D-Glucose -> H+ + ADP + GLC-6-P  (cytoplasm)

2. PHOSPHOGLUCMUT-RXN:|Phosphoglucomutase| (PHOSPHOGLUCMUT_RXN_c), EC 5.4.2.2
   GLC-1-P <-> GLC-6-P  (cytoplasm)

3. GLUCOKIN-RXN:Glucokinase (GLUCOKIN_RXN_p), EC 2.7.1.2
   ATP + beta-D-Glucose -> H+ + ADP + GLC-6-P  (plastid)

4. PHOSPHOGLUCMUT-RXN:|Phosphoglucomutase| (PHOSPHOGLUCMUT_RXN_p), EC 5.4.2.2
   GLC-1-P <-> GLC-6-P  (plastid)